Alternate Carbon Metabolism in an organism or community that the file does not name
Subsystem of iCTH669 (jonathanrsr/ChE-411-Project), a genome-scale metabolic model of an organism or community that the file does not name. It holds 30 reactions and 28 genes.
The model file names no subsystems; reactions are grouped by the subsystem or pathway that their identifiers have in BiGG, VMH, KEGG or MetaCyc, so a group may be only a fragment of its pathway.

1. Cellobiose hydrolase, EC 3.2.1.21
   CELB_c + H2O_c => 2 D Glucose c  (cytosol)
   Genes: GenBank_glycoside_hydrolase_family_3_domain_protein_Clo1313_1002 or GenBank_glycoside_hydrolase_family_2_sugar_binding_protein_Clo1313_2861 or GenBank_Beta__glucosidase_Clo1313_0820 Closed in the default model.

2. Glycine transaminase, EC 2.6.1.4, 2.6.1.44
   2 Oxoglutarate c + Glycine_c <=> L Glutamate c + Glyoxalate_c  (cytosol)
   Genes: GenBank_Alanine____glyoxylate_transaminase_Clo1313_1964

3. Phosphopentomutase, EC 5.4.2.2, 5.4.2.7
   Ribose 1 phosphate c <=> ribose 5 phosphate c  (cytosol)
   Genes: GenBank_phosphoglucomutase/phosphomannomutase_alpha/beta/alpha_domain_I_Clo1313_0993 or GenBank_phosphopentomutase_Clo1313_1546

4. Hydroxypyruvate reductase (NADH), EC 1.1.1.26, 1.1.1.29, 1.1.1.81
   Glycerate_c + NAD_c <=> H plus c + Hydroxypyruvate_c + NADH_c  (cytosol)
   Genes: GenBank_D__isomer_specific_2__hydroxyacid_dehydrogenase_NAD__binding_protein_Clo1313_1953

5. Glycerol-3-phosphate dehydrogenase (NADP), EC 1.1.1.94
   Glycerone phosphate c + H plus c + NADPH_c => Glycerol 3 phosphate c + NADP_c  (cytosol)
   Genes: GenBank_NAD__dependent_glycerol__3__phosphate_dehydrogenase_domain_protein_Clo1313_1192

6. Propane-1,2-diol:NADP+ 1-oxidoreductase, EC 1.1.1.55
   R 1 2 Propanediol c + NADP_c <=> H plus c + L Lactaldehyde c + NADPH_c  (cytosol)

7. Xylulokinase, EC 2.7.1.17
   ATP_c + D Lyxulose c <=> ADP_c + H plus c + D Xylulose5 phosphate c  (cytosol)

8. Propionate kinase, EC 6.2.1.1, 6.2.1.17
   ADP_c + Propionyl phosphate c <=> Propionate_c + ATP_c  (cytosol)
   Genes: GenBank_AMP__dependent_synthetase_and_ligase_Clo1313_1686

9. Glycerol kinase, EC 2.7.1.30
   ATP_c + Glycerol_c => ADP_c + Glycerol 3 phosphate c + H plus c  (cytosol)
   Genes: GenBank_Carbohydrate_kinase,_FGGY__like_protein_Clo1313_0073

10. 3,5-cyclic-nucleotide phosphodiesterase, EC 3.1.4.52
   cdiGMP_c + H2O_c <=> 5-Phosphoguanylyl(3->5)guanosine + H plus c  (cytosol)
   Genes: GenBank_diguanylate_cyclase/phosphodiesterase_with_PAS/PAC_sensors_Clo1313_1813

11. Hexokinase (D-fructose:ATP), EC 2.7.1.4
   ATP_c + D Fructose c => ADP_c + D fructose 6 phosphate c + H plus c  (cytosol)
   Genes: GenBank_PfkB_domain_protein_Clo1313_1832

12. Phenylacetate-CoA ligase, EC 6.2.1.30
   ATP_c + CoA_c + PACT_c => AMP_c + H plus c + Phenylacetyl CoA c + PPi_c  (cytosol)
   Genes: GenBank_Phenylacetate____CoA_ligase_Clo1313_1614 or GenBank_Phenylacetate____CoA_ligase_Clo1313_0380

13. Phosphofructokinase (tagatose, ATP), EC 2.7.1.11, 2.7.1.56, 2.7.1.144
   ATP_c + D Tagatose 6 phosphate c => ADP_c + H plus c + D Tagatose 1 6 biphosphate c  (cytosol)
   Genes: GenBank_1__phosphofructokinase_Clo1313_2627

14. Tagatose-bisphosphate aldolase, EC 4.1.2.40
   D Tagatose 1 6 biphosphate c => Glycerone phosphate c + Glyceraldehyde3 phosphate c  (cytosol)
   Genes: GenBank_fructose__1,6__bisphosphate_aldolase,_class_II_Clo1313_1875

15. L-fuculokinase, EC 2.7.1.51
   ATP_c + L Fucose c => ADP_c + L Fuculose1 phosphate c + H plus c  (cytosol)

16. L-fuculose 1-phosphate aldolase, EC 4.1.2.17
   L Fuculose1 phosphate c => Glycerone phosphate c + L Lactaldehyde c  (cytosol)
   Genes: GenBank_class_II_aldolase/adducin_family_protein_Clo1313_1907

17. Phosphomannomutase, EC 5.4.2.8
   D mannose 6 phosphate c <=> D Mannose1 phosphate c  (cytosol)
   Genes: GenBank_Nucleotidyl_transferase_Clo1313_2633 or GenBank_Nucleotidyl_transferase_Clo1313_1134

18. N-acetylglucosamine-6-phosphate deacetylase, EC 3.5.1.25
   N Acetyl D glucosamine 6 phosphate c + H2O_c => Acetate_c + D Glucosamine phosphate c  (cytosol)
   Genes: GenBank_N__acetylglucosamine__6__phosphate_deacetylase_Clo1313_2853

19. Phosphopentomutase 2 (deoxyribose), EC 5.4.2.7
   deoxyribose 1 phosphate c <=> deoxyribose 5 phosphate c  (cytosol)
   Genes: GenBank_phosphopentomutase_Clo1313_1546

20. Deoxyribose-phosphate aldolase, EC 4.1.2.4
   deoxyribose 5 phosphate c => Acetaldehyde_c + Glyceraldehyde3 phosphate c  (cytosol)
   Genes: GenBank_deoxyribose__phosphate_aldolase_Clo1313_2615 or GenBank_deoxyribose__phosphate_aldolase_Clo1313_2349 or GenBank_1__phosphofructokinase_Clo1313_2627

21. Aldehyde dehydrogenase (acetaldehyde, NAD), EC 1.2.1.3, 1.2.1.5
   Acetaldehyde_c + H2O_c + NAD_c => Acetate_c + 2 H plus c + NADH_c  (cytosol)
   Genes: GenBank_Aldehyde_Dehydrogenase_Clo1313_2911

22. B-galactosidase, EC 3.2.1.23, 3.2.1.108
   H2O_c + LACT_c => Galactose_c + D Glucose c  (cytosol)
   Genes: GenBank_glycoside_hydrolase_family_2_sugar_binding_protein_Clo1313_2861

23. Phosphoglucomutase, EC 5.4.2.2, 5.4.2.5
   Glucose 1 phosphate c <=> D glucose 6 phosphate c  (cytosol)
   Genes: GenBank_phosphoglucomutase/phosphomannomutase_alpha/beta/alpha_domain_I_Clo1313_0993

24. Methylmalonyl-CoA decarboxylase (Sodium), EC 4.1.1.41
   H plus e [extracellular space] + D methylmalonyl CoA c [cytosol] => CO2_c [cytosol] + Propionyl CoA c [cytosol]
   Genes: GenBank_sodium_ion__translocating_decarboxylase,_beta_subunit_Clo1313_1712

25. Phosphate acetyltransferase, EC 2.3.1.8
   Phosphate_c + Propionyl CoA c <=> CoA_c + Propionyl phosphate c  (cytosol)
   Genes: GenBank_phosphate_acetyltransferase_Clo1313_1185

26. 2-Oxobutanoate formate lyase, EC 2.3.1.54
   2 Oxobutyrate c + CoA_c <=> Formate_c + Propionyl CoA c  (cytosol)
   Genes: GenBank_formate_acetyltransferase_Clo1313_1717

27. 2-methylcitrate synthase, EC 2.3.3.5
   H2O_c + Oxaloacetate_c + Propionyl CoA c => 2 Methylcitrate c + CoA_c + H plus c  (cytosol)
   Genes: GenBank_Citrate_synthase_Clo1313_0578

28. 3-methyl-2-oxobutanoate dehydrogenase (ferredoxin), EC 1.2.7.7
   3 Methyl 2 oxobutanoate c + CoA_c + 2 Oxidizedferredoxin_c => CO2_c + 2 Reducedferredoxin_c + H plus c + Isobutyryl CoA c  (cytosol)
   Genes: GenBank_pyruvate_flavodoxin/ferredoxin_oxidoreductase_domain_protein_Clo1313_1354

29. 4-methyl-2-oxopentaoate dehydrogenase (ferredoxin), EC 1.2.7.7
   4MOP_c + CoA_c + 2 Oxidizedferredoxin_c => CO2_c + 2 Reducedferredoxin_c + H plus c + Isovaleryl CoA c  (cytosol)
   Genes: GenBank_pyruvate_flavodoxin/ferredoxin_oxidoreductase_domain_protein_Clo1313_1354

30. 3-methyl-2-oxobutanoate dehydrogenase (ferredoxin), EC 1.2.7.7
   3MOP_c + CoA_c + 2 Oxidizedferredoxin_c => 2 Methylbutyryl CoA c + CO2_c + 2 Reducedferredoxin_c + H plus c  (cytosol)
   Genes: GenBank_pyruvate_flavodoxin/ferredoxin_oxidoreductase_domain_protein_Clo1313_1354

Genes: GenBank_glycoside_hydrolase_family_3_domain_protein_Clo1313_1002, GenBank_glycoside_hydrolase_family_2_sugar_binding_protein_Clo1313_2861, GenBank_Beta__glucosidase_Clo1313_0820, GenBank_Alanine____glyoxylate_transaminase_Clo1313_1964, GenBank_Aldehyde_Dehydrogenase_Clo1313_2911, GenBank_NAD__dependent_glycerol__3__phosphate_dehydrogenase_domain_protein_Clo1313_1192, GenBank_Carbohydrate_kinase,_FGGY__like_protein_Clo1313_0073, GenBank_PfkB_domain_protein_Clo1313_1832, GenBank_phosphate_acetyltransferase_Clo1313_1185, GenBank_Citrate_synthase_Clo1313_0578, GenBank_phosphoglucomutase/phosphomannomutase_alpha/beta/alpha_domain_I_Clo1313_0993, GenBank_phosphopentomutase_Clo1313_1546, GenBank_deoxyribose__phosphate_aldolase_Clo1313_2615, GenBank_deoxyribose__phosphate_aldolase_Clo1313_2349, GenBank_1__phosphofructokinase_Clo1313_2627, GenBank_fructose__1,6__bisphosphate_aldolase,_class_II_Clo1313_1875, GenBank_D__isomer_specific_2__hydroxyacid_dehydrogenase_NAD__binding_protein_Clo1313_1953, GenBank_Nucleotidyl_transferase_Clo1313_2633, GenBank_Nucleotidyl_transferase_Clo1313_1134, GenBank_N__acetylglucosamine__6__phosphate_deacetylase_Clo1313_2853, GenBank_class_II_aldolase/adducin_family_protein_Clo1313_1907, GenBank_Phenylacetate____CoA_ligase_Clo1313_1614, GenBank_Phenylacetate____CoA_ligase_Clo1313_0380, GenBank_formate_acetyltransferase_Clo1313_1717, GenBank_pyruvate_flavodoxin/ferredoxin_oxidoreductase_domain_protein_Clo1313_1354, GenBank_diguanylate_cyclase/phosphodiesterase_with_PAS/PAC_sensors_Clo1313_1813, GenBank_AMP__dependent_synthetase_and_ligase_Clo1313_1686, GenBank_sodium_ion__translocating_decarboxylase,_beta_subunit_Clo1313_1712